EMBL GEMs Fructobacillus durionis DSM 19113: Reactions with no subsystem
Organism: Fructobacillus durionis DSM 19113
4 reactions and 3 genes.

1. Hydroxymethylglutaryl CoA synthase (ir), EC 2.3.3.10
   Acetoacetyl-CoA + Acetyl-CoA + H2O → CoA + H+ + Hydroxymethylglutaryl CoA  (cytosol)
   Genes: WP_091501525.1

2. Hydroxymethylglutaryl CoA reductase (ir), EC 1.1.1.34
   2 H+ + 2 NADPH + Hydroxymethylglutaryl CoA → CoA + 2 NADP+ + R Mevalonate  (cytosol)
   Genes: WP_091502806.1

3. Phosphoglycerate mutase, EC 5.4.2.12
   3-Phospho-D-glycerate ⇌ D-Glycerate 2-phosphate  (cytosol)
   Genes: WP_091502177.1

4. Biomass reaction
   0.000215957 10-Formyltetrahydrofolate + 0.497466 L-Alanine + 0.000215957 S-Adenosyl-L-methionine + 0.286451 L-Arginine + 0.233442 L-Asparagine + 0.233442 L-Aspartate + 52.4155 ATP + 0.00504062 Calcium + 0.00504062 Chloride + 0.000557809 CoA + 9.68419e-05 Co2+ + 0.129292 CTP + 0.000686609 Cu2+ + 0.0886878 L-Cysteine + 0.0253397 DATP + 0.0261638 DCTP + 0.0261638 DGTP + 0.0253397 DTTP + 0.000215957 FAD + 0.00650293 Fe2+ + 0.00756142 Fe3+ + 0.254849 L-Glutamine + 0.254849 L-Glutamate + 0.59329 Glycine + 0.208303 GTP + 47.0666 H2O + 0.0917461 L-Histidine + 0.281354 L-Isoleucine + 0.189029 Potassium + 0.436303 L-Leucine + 0.332324 L-Lysine + 0.148832 L-Methionine + 0.00840103 Magnesium + 0.000215957 5,10-Methylenetetrahydrofolate + 0.000669178 Mn2+ + 9.68419e-05 Menaquinol 8 + 0.00177318 NAD+ + 0.000432883 NADP+ + 0.179414 L-Phenylalanine + 0.214074 L-Proline + 0.000215957 Pyridoxal 5'-phosphate + 0.000215957 Riboflavin + 0.208977 L-Serine + 0.004201 Sulfate + 0.000215957 5,6,7,8-Tetrahydrofolate + 0.000215957 Thiamine diphosphate + 0.245675 L-Threonine + 0.0550478 L-Tryptophan + 0.133541 L-Tyrosine + 0.0968419 Undecaprenyl-diphospho-N-acetylmuramoyl-(N-acetylglucosamine)-L-ala-D-glu-meso-2,6-diaminopimeloyl-D-ala-D-ala + 0.139553 UTP + 0.409798 L-Valine + 0.000330231 Zinc → 52.2462 ADP + 52.2462 H+ + 52.242 Phosphate + 0.749462 Diphosphate  (cytosol)

Genes: WP_091502806.1, WP_091501525.1, WP_091502177.1